2-Oxopent-4-enoate Metabolism (SMP0466656)

Organism: Haemophilus haemolyticus M19501
Category: Metabolite Pathway / Metabolic
Propagated by homology from SMP0001904

Summary:
The pathway starts with trans-cinnamate interacting with a hydrogen ion, an oxygen molecule, and a NADH through a cinnamate dioxygenase resulting in a NAD and a cis-3-(3-Carboxyethenyl)-3,5-cyclohexadiene-1,2-diol which then interact together through a 2,3-dihydroxy-2,3-dihydrophenylpropionate dehydrogenase resulting in the release of a hydrogen ion, an NADH molecule and a 2,3 dihydroxy-trans-cinnamate. The second way by which the 2,3 dihydroxy-trans-cinnamate is acquired is through a 3-hydroxy-trans-cinnamate interacting with a hydrogen ion, a NADH and an oxygen molecule through a 3-(3-hydroxyphenyl)propionate 2-hydroxylase resulting in the release of a NAD molecule, a water molecule and a 2,3-dihydroxy-trans-cinnamate. The compound 2,3 dihydroxy-trans-cinnamate then interacts with an oxygen molecule through a 2,3-dihydroxyphenylpropionate 1,2-dioxygenase resulting in a hydrogen ion and a 2-hydroxy-6-oxonona-2,4,7-triene-1,9-dioate. The latter compound then interacts with a water molecule through a 2-hydroxy-6-oxononatrienedioate hydrolase resulting in a release of a hydrogen ion, a fumarate molecule and (2Z)-2-hydroxypenta-2,4-dienoate. The latter compound reacts spontaneously to isomerize into a 2-oxopent-4-enoate. This compound is then hydrated through a 2-oxopent-4-enoate hydratase resulting in a 4-hydroxy-2-oxopentanoate. This compound then interacts with a 4-hydroxy-2-ketovalerate aldolase resulting in the release of a pyruvate, and an acetaldehyde. The acetaldehyde then interacts with a coenzyme A and a NAD molecule through a acetaldehyde dehydrogenase resulting in a hydrogen ion, a NADH and an acetyl-coa which can be incorporated into the TCA cycle